Reactions with no subsystem in Bradyrhizobium diazoefficiens USDA 110 (part 1 of 2)
Subsystem of KBase model GCF_000011365.1, a genome-scale metabolic model of Bradyrhizobium diazoefficiens USDA 110. It holds 235 reactions and 287 genes.

reaction | equation | compartment | EC | gene rule | PMID
FACOAL160(ISO) | ATP + CoA + fa6 → PPi + AMP + fa6coa | cytosol | 6.2.1.3 | blr3329 and blr3402 and bll0994 and blr7807 and blr2951 and blr1288 and bll7864 and bll3182 and bll5697 and bll7783 and blr3433 and bll2948 and blr5963 and bll7820 and blr0509 and bll0131 and bll7928 and blr6789 and blr4049 and bll2237 and bll0980 and bll4711 and blr1046 and blr6287 and bll1319 and blr3536 and bll3856 and bll1329 | -
isohexadecanoyl-glycerol-3-phosphate O-acyltransferase | Glycerol-3-phosphate + fa6coa → CoA + 1-isohexadecanoyl-sn-glycerol 3-phosphate | cytosol | 2.3.1.15 | blr5101 and bll5021 | -
14-methyl-pentadecanoyl-ACP:[acyl-carrier-protein] transferase | CoA + 2 H+ + 14-methyl-pentadecanoyl-ACP ⇌ fa6coa + ACP | cytosol | 2.3.1.0 | blr4082 and bll0263 and bll1271 | -
[Acyl-carrier-protein] acetyltransferase | CoA + Myristoyl-ACP ⇌ Myristoyl-CoA + ACP | cytosol | - | bll1271 and bll0263 and blr4082 | -
myristoyl-glycerol-3-phosphate O-acyltransferase | Glycerol-3-phosphate + Myristoyl-CoA → CoA + 1-tetradecanoyl-sn-glycerol 3-phosphate | cytosol | 2.3.1.15 | blr5101 and bll5021 | -
stearyl-ACP:[acyl-carrier-protein] transferase | CoA + H+ + Octodecanoyl-ACP ⇌ strcoa + ACP | cytosol | 2.3.1.3 | blr4082 and bll0263 and bll1271 | -
13-methyl-tetra-decanoyl-ACP:[acyl-carrier-protein] transferase | CoA + 2 H+ + 13-methyl-tetra-decanoyl-ACP ⇌ fa3coa + ACP | cytosol | 2.3.1.0 | blr4082 and bll0263 and bll1271 | -
isopentadecanoyl-glycerol-3-phosphate O-acyltransferase | Glycerol-3-phosphate + fa3coa → CoA + 1-isopentadecanoyl-sn-glycerol 3-phosphate | cytosol | 2.3.1.15 | blr5101 and bll5021 | -
2-methylbutanoyl-CoA:[acyl-carrier-protein] transferase | 2-Methylbutyryl-CoA + ACP ⇌ CoA + H+ + 2-methylbutyryl-ACP | cytosol | 2.3.1.0 | blr4082 and bll0263 and bll1271 | -
4-methyl-3-oxo-hexanoyl-ACP:malonyl-[acyl-carrier-protein] C-acyltransferase (decarboxylating) | Malonyl-acyl-carrierprotein- + 2-methylbutyryl-ACP → CO2 + ACP + 4-methyl-3-oxo-hexanoyl-ACP | cytosol | 2.3.1.0 | blr4085 and bll5020 and bll3808 | -
2-methylpropionyl-CoA:[acyl-carrier-protein] transferase | Isobutyryl-CoA + ACP ⇌ CoA + H+ + isobutyryl-ACP | cytosol | 2.3.1.0 | blr4082 and bll0263 and bll1271 | -
2-methylpropionyl-ACP:malonyl-[acyl-carrier-protein] C-acyltransferase (decarboxylating) | Malonyl-acyl-carrierprotein- + isobutyryl-ACP → CO2 + ACP + 4-methyl-3-oxo-pentanoyl-ACP | cytosol | 2.3.1.0 | blr4085 and bll5020 and bll3808 | -
14-methyl-hexa-decanoyl-ACP:[acyl-carrier-protein] transferase | CoA + 2 H+ + 14-methyl-hexa-decanoyl-ACP ⇌ fa12coa + ACP | cytosol | 2.3.1.0 | bll1271 and bll0263 and blr4082 | -
anteisoheptadecanoyl-glycerol-3-phosphate O-acyltransferase | Glycerol-3-phosphate + fa12coa → CoA + 1-anteisoheptadecanoyl-sn-glycerol 3-phosphate | cytosol | 2.3.1.15 | blr5101 and bll5021 | -
anteisoheptadecanoyl-1-acylglycerol-3-phosphate O-acyltransferase | fa12coa + 1-anteisoheptadecanoyl-sn-glycerol 3-phosphate → CoA + H+ + 1,2-dianteisoheptadecanoyl-sn-glycerol 3-phosphate | cytosol | 2.3.1.51 | - | -
anteisoheptadecanoyl-Diacylglycerol kinase | ATP + 1,2-Dianteisoheptadecanoyl-sn-glycerol ⇌ ADP + 1,2-dianteisoheptadecanoyl-sn-glycerol 3-phosphate | cytosol | 2.7.1.107 | bsr3779 | -
anteisoheptadecanoyl-phosphatidate cytidylyltransferase | CTP + 1,2-dianteisoheptadecanoyl-sn-glycerol 3-phosphate ⇌ PPi + H+ + CDP-1,2-dianteisoheptadecanoylglycerol | cytosol | 2.7.7.41 | bll4856 | -
anteisoheptadecanoyl-CDPdiacylglycerol-serine O-phosphatidyltransferase | L-Serine + CDP-1,2-dianteisoheptadecanoylglycerol → CMP + 2 H+ + Dianteisoheptadecanoylphosphatidylserine | cytosol | 2.7.8.8 | blr3797 | -
anteisoheptadecanoyl-phosphatidylserine decarboxylase | 2 H+ + Dianteisoheptadecanoylphosphatidylserine ⇌ CO2 + Dianteisoheptadecanoylphosphatidylethanolamine | cytosol | 4.1.1.65 | blr3796 | -
GramNegativeBiomass auto biomass | 35.5403 H2O + 40.1102 ATP + 0.00309647 NAD + 0.00309647 NADP + 0.00309647 CoA + 0.00309647 FAD + 0.00309647 Pyridoxal phosphate + 0.00309647 S-Adenosyl-L-methionine + 0.219088 L-Glutamate + 0.00309647 Heme + 0.00309647 Mn2+ + 0.50987 Glycine + 0.00309647 Zn2+ + 0.427934 L-Alanine + 0.135407 GTP + 0.285438 L-Lysine + 0.200831 L-Aspartate + 0.00309647 GSH + 0.00309647 Sulfate + 0.246697 L-Arginine + 0.0841036 CTP + 0.219088 L-Glutamine + 0.179456 L-Serine + 0.00309647 TPP + 0.00309647 Cu2+ + 0.127801 L-Methionine + 0.0908319 UTP + 0.00309647 Ca2+ + 0.0472019 L-Tryptophan + 0.154519 L-Phenylalanine + 0.120677 L-Tyrosine + 0.0761465 L-Cysteine + 0.00309647 Tetrahydrofolate + 0.00309647 Cl- + 0.375389 L-Leucine + 0.0115012 dATP + 0.00309647 Putrescine + 0.0792636 L-Histidine + 0.184355 L-Proline + 0.200831 L-Asparagine + 0.00309647 Co2+ + 0.352233 L-Valine + 0.211073 L-Threonine + 0.00309647 Calomide + 0.00309647 10-Formyltetrahydrofolate + 0.00309647 K+ + 0.00309647 Riboflavin + 0.0205355 dGTP + 0.00309647 Mg + 0.00309647 Spermidine + 0.241799 L-Isoleucine + 0.00309647 5-Methyltetrahydrofolate + 0.0205355 dCTP + 0.0115012 TTP + 0.00309647 Siroheme + 0.0250106 Bactoprenyl diphosphate + 0.00309647 Fe2+ + 0.00309647 fe3 + 0.00309647 ACP + 0.00309647 2-Demethylmenaquinone 8 + 0.0250106 core oligosaccharide lipid A + 0.00309647 Menaquinone 8 + 0.010648 phosphatidylethanolamine dioctadecanoyl + 0.010648 Phosphatidylglycerol dioctadecanoyl + 0.00309647 Ubiquinone-8 + 0.0250106 Peptidoglycan polymer (n subunits) + 0.010648 Diisoheptadecanoylphosphatidylethanolamine + 0.010648 Dianteisoheptadecanoylphosphatidylethanolamine + 0.010648 Diisoheptadecanoylphosphatidylglycerol + 0.010648 Dianteisoheptadecanoylphosphatidylglycerol + 0.010648 Stearoylcardiolipin (B. subtilis) + 0.010648 Isoheptadecanoylcardiolipin (B. subtilis) + 0.010648 Anteisoheptadecanoylcardiolipin (B. subtilis) + Protein biosynthesis + DNA replication + RNA transcription → 40 ADP + 39.9969 Phosphate + 0.484591 PPi + 40 H+ + 0.00309647 Dimethylbenzimidazole + 0.00309647 Cobinamide + Biomass + 0.00309647 apo-ACP + 0.0250106 Peptidoglycan polymer (n-1 subunits) | cytosol | - | - | -
Peptidoglycan subunit synthesis | Undecaprenyl-diphospho-N-acetylmuramoyl--N-acetylglucosamine-L-ala-D-glu-meso-2-6-diaminopimeloyl-D-ala-D-ala + Peptidoglycan polymer (n-1 subunits) ⇌ Bactoprenyl diphosphate + Peptidoglycan polymer (n subunits) | cytosol | - | bll3102 and bll0910 and blr4307 | -
anteisoheptadecanoyl-CDPdiacylglycerol:sn-glycerol-3-phosphate 3-phosphatidyltransferase | Glycerol-3-phosphate + CDP-1,2-dianteisoheptadecanoylglycerol ⇌ CMP + Dianteisoheptadecanoylphosphatidylglycerophosphate | cytosol | 2.7.8.5 | blr7471 and bll4124 | -
anteisoheptadecanoyl-Phosphatidylglycerophosphate phosphohydrolase | H2O + Dianteisoheptadecanoylphosphatidylglycerophosphate → Phosphate + H+ + Dianteisoheptadecanoylphosphatidylglycerol | cytosol | 3.1.3.27 | blr4441 | -
anteisoheptadecanoyl-cardiolipin synthase | 2 Dianteisoheptadecanoylphosphatidylglycerol → Glycerol + Anteisoheptadecanoylcardiolipin (B. subtilis) | cytosol | - | - | -
12-methyl-tetra-decanoyl-ACP:[acyl-carrier-protein] transferase | CoA + 2 H+ + 12-methyl-tetra-decanoyl-ACP ⇌ fa4coa + ACP | cytosol | 2.3.1.0 | bll1271 and bll0263 and blr4082 | -
anteisopentadecanoyl-glycerol-3-phosphate O-acyltransferase | Glycerol-3-phosphate + fa4coa → CoA + 1-anteisopentadecanoyl-sn-glycerol 3-phosphate | cytosol | 2.3.1.15 | blr5101 and bll5021 | -
12-methyl-tridecanoyl-ACP:[acyl-carrier-protein] transferase | CoA + 2 H+ + 12-methyl-tridecanoyl-ACP ⇌ fa1coa + ACP | cytosol | 2.3.1.0 | bll1271 and bll0263 and blr4082 | -
isotetradecanoyl-glycerol-3-phosphate O-acyltransferase | Glycerol-3-phosphate + fa1coa → CoA + 1-isotetradecanoyl-sn-glycerol 3-phosphate | cytosol | 2.3.1.15 | blr5101 and bll5021 | -
15-methyl-hexa-decanoyl-ACP:[acyl-carrier-protein] transferase | CoA + 2 H+ + 15-methyl-hexa-decanoyl-ACP ⇌ fa11coa + ACP | cytosol | 2.3.1.0 | bll1271 and bll0263 and blr4082 | -
isoheptadecanoyl-glycerol-3-phosphate O-acyltransferase | Glycerol-3-phosphate + fa11coa → CoA + 1-isoheptadecanoyl-sn-glycerol 3-phosphate | cytosol | 2.3.1.15 | blr5101 and bll5021 | -
isoheptadecanoyl-1-acylglycerol-3-phosphate O-acyltransferase | fa11coa + 1-isoheptadecanoyl-sn-glycerol 3-phosphate → CoA + H+ + 1,2-diisoheptadecanoyl-sn-glycerol 3-phosphate | cytosol | 2.3.1.51 | - | -
isoheptadecanoyl-Diacylglycerol kinase | ATP + 1,2-Diisoheptadecanoyl-sn-glycerol ⇌ ADP + 1,2-diisoheptadecanoyl-sn-glycerol 3-phosphate | cytosol | 2.7.1.107 | bsr3779 | -
isoheptadecanoyl-phosphatidate cytidylyltransferase | CTP + 1,2-diisoheptadecanoyl-sn-glycerol 3-phosphate ⇌ PPi + H+ + CDP-1,2-diisoheptadecanoylglycerol | cytosol | 2.7.7.41 | bll4856 | -
isoheptadecanoyl-CDPdiacylglycerol-serine O-phosphatidyltransferase | L-Serine + CDP-1,2-diisoheptadecanoylglycerol → CMP + 2 H+ + Diisoheptadecanoylphosphatidylserine | cytosol | 2.7.8.8 | blr3797 | -
isoheptadecanoyl-phosphatidylserine decarboxylase | 2 H+ + Diisoheptadecanoylphosphatidylserine ⇌ CO2 + Diisoheptadecanoylphosphatidylethanolamine | cytosol | 4.1.1.65 | blr3796 | -
isoheptadecanoyl-CDPdiacylglycerol:sn-glycerol-3-phosphate 3-phosphatidyltransferase | Glycerol-3-phosphate + CDP-1,2-diisoheptadecanoylglycerol ⇌ CMP + Diisoheptadecanoylphosphatidylglycerophosphate | cytosol | 2.7.8.5 | blr7471 and bll4124 | -
isoheptadecanoyl-Phosphatidylglycerophosphate phosphohydrolase | H2O + Diisoheptadecanoylphosphatidylglycerophosphate → Phosphate + H+ + Diisoheptadecanoylphosphatidylglycerol | cytosol | 3.1.3.27 | blr4441 | -
isoheptadecanoyl-cardiolipin synthase | 2 Diisoheptadecanoylphosphatidylglycerol → Glycerol + Isoheptadecanoylcardiolipin (B. subtilis) | cytosol | - | - | -
3-methylbutanoyl-CoA:[acyl-carrier-protein] transferase | Isovaleryl-CoA + ACP ⇌ CoA + H+ + isovaleryl-ACP | cytosol | 2.3.1.0 | bll1271 and bll0263 and blr4082 | -
3-methylbutanoyl-ACP:malonyl-[acyl-carrier-protein] C-acyltransferase (decarboxylating) | Malonyl-acyl-carrierprotein- + isovaleryl-ACP → CO2 + ACP + 5-methyl-3-oxo-hexanoyl-ACP | cytosol | 2.3.1.0 | blr4085 and bll5020 and bll3808 | -
[Acyl-carrier-protein] acetyltransferase | Lauroyl-CoA + ACP → CoA + Dodecanoyl-ACP | cytosol | - | - | -
5-methyl-3-oxo-hexanoyl-ACP:NADP+ oxidoreductase | NADPH + H+ + 5-methyl-3-oxo-hexanoyl-ACP ⇌ NADP + 5-methyl-3-hydroxy-hexanoyl-ACP | cytosol | 1.1.1.0 | blr4083 and blr5975 and blr2167 and blr3449 and blr3623 and blr3451 and blr5634 and bll6294 and bll7782 and blr6288 and bll3991 and blr4217 and blr7656 and blr7566 and bll0026 and blr8120 and bll2915 | -
5-methyl-3-hydroxy-hexanoyl-ACP hydro-lyase | 5-methyl-3-hydroxy-hexanoyl-ACP → H2O + 5-methyl-trans-hex-2-enoyl-ACP | cytosol | 4.2.1.0 | - | -
5-methyl-trans-hex-2-enoyl-ACP:NADP+ oxidoreductase (A-specific) | NADPH + H+ + 5-methyl-trans-hex-2-enoyl-ACP → NADP + 5-methyl-hexanoyl-ACP | cytosol | 1.3.1.0 | bll1230 and bll3028 | -
5-methyl-hexanoyl-ACP:malonyl-[acyl-carrier-protein] C-acyltransferase (decarboxylating) | Malonyl-acyl-carrierprotein- + 5-methyl-hexanoyl-ACP → CO2 + ACP + 7-methyl-3-oxo-octanoyl-ACP | cytosol | 2.3.1.0 | blr4085 and bll5020 and bll3808 | -
7-methyl-3-oxo-octanoyl-ACP:NADP+ oxidoreductase | NADPH + H+ + 7-methyl-3-oxo-octanoyl-ACP ⇌ NADP + 7-methyl-3-hydroxy-octanoyl-ACP | cytosol | 1.1.1.0 | blr4083 and blr5975 and blr2167 and blr3449 and blr3623 and blr8120 and bll7782 and blr5634 and blr6288 and bll3991 and blr4217 and blr7656 and blr7566 and blr3451 and bll0026 and bll6294 and bll2915 | -
7-methyl-3-hydroxy-octanoyl-ACP hydro-lyase | 7-methyl-3-hydroxy-octanoyl-ACP → H2O + 7-methyl-trans-oct-2-enoyl-ACP | cytosol | 4.2.1.0 | - | -
7-methyl-trans-oct-2-enoyl-ACP:NAD+ oxidoreductase (A-specific) | NADH + H+ + 7-methyl-trans-oct-2-enoyl-ACP → NAD + 7-methyl-octanoyl-ACP | cytosol | 1.3.1.0 | bll7880 and blr2629 and blr3459 and blr0771 | -
7-methyl-octanoyl-ACP:malonyl-[acyl-carrier-protein] C-acyltransferase (decarboxylating) | Malonyl-acyl-carrierprotein- + 7-methyl-octanoyl-ACP → CO2 + ACP + 9-methyl-3-oxo-decanoyl-ACP | cytosol | 2.3.1.0 | blr4085 and bll5020 and bll3808 | -
9-methyl-3-oxo-decanoyl-ACP:NADP+ oxidoreductase | NADPH + H+ + 9-methyl-3-oxo-decanoyl-ACP ⇌ NADP + 9-methyl-3-hydroxy-decanoyl-ACP | cytosol | 1.1.1.0 | blr4083 and blr5975 and blr2167 and blr3449 and blr3623 and blr3451 and blr5634 and bll7782 and blr6288 and bll3991 and blr4217 and blr7656 and blr7566 and bll6294 and bll0026 and blr8120 and bll2915 | -
9-methyl-3-hydroxy-decanoyl-ACP hydro-lyase | 9-methyl-3-hydroxy-decanoyl-ACP → H2O + 9-methyl-trans-dec-2-enoyl-ACP | cytosol | 4.2.1.0 | - | -
9-methyl-trans-dec-2-enoyl-ACP:NAD+ oxidoreductase (A-specific) | NADH + H+ + 9-methyl-trans-dec-2-enoyl-ACP → NAD + 9-methyl-decanoyl-ACP | cytosol | 1.3.1.0 | blr0771 and blr2629 and blr3459 and bll7880 | -
9-methyl-decanoyl-ACP:malonyl-[acyl-carrier-protein] C-acyltransferase (decarboxylating) | Malonyl-acyl-carrierprotein- + 9-methyl-decanoyl-ACP → CO2 + ACP + 11-methyl-3-oxo-dodecanoyl-ACP | cytosol | 2.3.1.0 | blr4085 and bll5020 and bll3808 | -
11-methyl-3-oxo-dodecanoyl-ACP:NADP+ oxidoreductase | NADPH + H+ + 11-methyl-3-oxo-dodecanoyl-ACP ⇌ NADP + 11-methyl-3-hydroxy-dodecanoyl-ACP | cytosol | 1.1.1.0 | blr4083 and blr5975 and blr2167 and blr3449 and blr3623 and blr8120 and bll7782 and blr5634 and blr6288 and bll3991 and blr4217 and blr7656 and blr7566 and blr3451 and bll0026 and bll6294 and bll2915 | -
11-methyl-3-hydroxy-dodecanoyl-ACP hydro-lyase | 11-methyl-3-hydroxy-dodecanoyl-ACP → H2O + 11-methyl-trans-dodec-2-enoyl-ACP | cytosol | 4.2.1.0 | - | -
11-methyl-trans-dodec-2-enoyl-ACP:NAD+ oxidoreductase (A-specific) | NADH + H+ + 11-methyl-trans-dodec-2-enoyl-ACP → NAD + 11-methyl-dodecanoyl-ACP | cytosol | 1.3.1.0 | bll7880 and blr2629 and blr3459 and blr0771 | -
11-methyl-dodecanoyl-ACP:malonyl-[acyl-carrier-protein] C-acyltransferase (decarboxylating) | Malonyl-acyl-carrierprotein- + 11-methyl-dodecanoyl-ACP → CO2 + ACP + 13-methyl-3-oxo-tetra-decanoyl-ACP | cytosol | 2.3.1.0 | blr4085 and bll5020 and bll3808 | -
13-methyl-3-oxo-tetra-decanoyl-ACP:NADP+ oxidoreductase | NADPH + H+ + 13-methyl-3-oxo-tetra-decanoyl-ACP ⇌ NADP + 13-methyl-3-hydroxy-tetra-decanoyl-ACP | cytosol | 1.1.1.0 | blr4083 and blr5975 and blr2167 and blr3449 and blr3623 and blr5634 and bll7782 and bll6294 and blr6288 and bll3991 and blr4217 and blr7656 and blr7566 and blr3451 and bll0026 and blr8120 and bll2915 | -
13-methyl-3-hydroxy-tetra-decanoyl-ACP hydro-lyase | 13-methyl-3-hydroxy-tetra-decanoyl-ACP → H2O + 13-methyl-trans-tetra-dec-2-enoyl-ACP | cytosol | 4.2.1.0 | - | -
13-methyl-trans-tetra-dec-2-enoyl-ACP:NAD+ oxidoreductase (A-specific) | NADH + H+ + 13-methyl-trans-tetra-dec-2-enoyl-ACP → NAD + 13-methyl-tetra-decanoyl-ACP | cytosol | 1.3.1.0 | bll7880 and blr2629 and blr3459 and blr0771 | -
13-methyl-tetra-decanoyl-ACP:malonyl-[acyl-carrier-protein] C-acyltransferase (decarboxylating) | Malonyl-acyl-carrierprotein- + 13-methyl-tetra-decanoyl-ACP → CO2 + ACP + 15-methyl-3-oxo-hexa-decanoyl-ACP | cytosol | 2.3.1.0 | blr4085 and bll5020 and bll3808 | -
15-methyl-3-oxo-hexa-decanoyl-ACP:NADP+ oxidoreductase | NADPH + H+ + 15-methyl-3-oxo-hexa-decanoyl-ACP ⇌ NADP + 15-methyl-3-hydroxy-hexa-decanoyl-ACP | cytosol | 1.1.1.0 | blr4083 and blr5975 and blr2167 and blr3449 and blr3623 and blr3451 and blr5634 and bll6294 and bll7782 and blr6288 and bll3991 and blr4217 and blr7656 and blr7566 and bll0026 and blr8120 and bll2915 | -
15-methyl-3-hydroxy-hexa-decanoyl-ACP hydro-lyase | 15-methyl-3-hydroxy-hexa-decanoyl-ACP → H2O + 15-methyl-trans-hexa-dec-2-enoyl-ACP | cytosol | 4.2.1.0 | - | -
15-methyl-trans-hexa-dec-2-enoyl-ACP:NADP+ oxidoreductase (A-specific) | NADPH + H+ + 15-methyl-trans-hexa-dec-2-enoyl-ACP → NADP + 15-methyl-hexa-decanoyl-ACP | cytosol | 1.3.1.0 | bll1230 and bll3028 | -
15-methyl-trans-hexa-dec-2-enoyl-ACP:NAD+ oxidoreductase (A-specific) | NADH + H+ + 15-methyl-trans-hexa-dec-2-enoyl-ACP → NAD + 15-methyl-hexa-decanoyl-ACP | cytosol | 1.3.1.0 | bll7880 and blr2629 and blr3459 and blr0771 | -
13-methyl-trans-tetra-dec-2-enoyl-ACP:NADP+ oxidoreductase (A-specific) | NADPH + H+ + 13-methyl-trans-tetra-dec-2-enoyl-ACP → NADP + 13-methyl-tetra-decanoyl-ACP | cytosol | 1.3.1.0 | bll1230 and bll3028 | -
11-methyl-trans-dodec-2-enoyl-ACP:NADP+ oxidoreductase (A-specific) | NADPH + H+ + 11-methyl-trans-dodec-2-enoyl-ACP → NADP + 11-methyl-dodecanoyl-ACP | cytosol | 1.3.1.0 | bll1230 and bll3028 | -
9-methyl-trans-dec-2-enoyl-ACP:NADP+ oxidoreductase (A-specific) | NADPH + H+ + 9-methyl-trans-dec-2-enoyl-ACP → NADP + 9-methyl-decanoyl-ACP | cytosol | 1.3.1.0 | bll1230 and bll3028 | -
7-methyl-trans-oct-2-enoyl-ACP:NADP+ oxidoreductase (A-specific) | NADPH + H+ + 7-methyl-trans-oct-2-enoyl-ACP → NADP + 7-methyl-octanoyl-ACP | cytosol | 1.3.1.0 | bll1230 and bll3028 | -
5-methyl-trans-hex-2-enoyl-ACP:NAD+ oxidoreductase (A-specific) | NADH + H+ + 5-methyl-trans-hex-2-enoyl-ACP → NAD + 5-methyl-hexanoyl-ACP | cytosol | 1.3.1.0 | bll7880 and blr2629 and blr3459 and blr0771 | -
4-methyl-3-oxo-pentanoyl-ACP:NADP+ oxidoreductase | NADPH + H+ + 4-methyl-3-oxo-pentanoyl-ACP ⇌ NADP + 4-methyl-3-hydroxy-pentanoyl-ACP | cytosol | 1.1.1.0 | blr4083 and blr5975 and blr2167 and blr3449 and blr3623 and blr5634 and bll7782 and bll6294 and blr6288 and bll3991 and blr4217 and blr7656 and blr7566 and blr3451 and bll0026 and blr8120 and bll2915 | -
4-methyl-3-oxo-hexanoyl-ACP:NADP+ oxidoreductase | NADPH + H+ + 4-methyl-3-oxo-hexanoyl-ACP ⇌ NADP + 4-methyl-3-hydroxy-hexanoyl-ACP | cytosol | 1.1.1.0 | blr4083 and blr5975 and blr2167 and blr3449 and blr3623 and blr5634 and bll7782 and bll6294 and blr6288 and bll3991 and blr4217 and blr7656 and blr7566 and blr3451 and bll0026 and blr8120 and bll2915 | -
4-methyl-3-hydroxy-hexanoyl-ACP hydro-lyase | 4-methyl-3-hydroxy-hexanoyl-ACP → H2O + 4-methyl-trans-hex-2-enoyl-ACP | cytosol | 4.2.1.0 | - | -
4-methyl-trans-hex-2-enoyl-ACP:NADP+ oxidoreductase (A-specific) | NADPH + H+ + 4-methyl-trans-hex-2-enoyl-ACP → NADP + 4-methyl-hexanoyl-ACP | cytosol | 1.3.1.0 | bll1230 and bll3028 | -
4-methyl-hexanoyl-ACP:malonyl-[acyl-carrier-protein] C-acyltransferase (decarboxylating) | Malonyl-acyl-carrierprotein- + 4-methyl-hexanoyl-ACP → CO2 + ACP + 6-methyl-3-oxo-octanoyl-ACP | cytosol | 2.3.1.0 | blr4085 and bll5020 and bll3808 | -
6-methyl-3-oxo-octanoyl-ACP:NADP+ oxidoreductase | NADPH + H+ + 6-methyl-3-oxo-octanoyl-ACP ⇌ NADP + 6-methyl-3-hydroxy-octanoyl-ACP | cytosol | 1.1.1.0 | blr4083 and blr5975 and blr2167 and blr3449 and blr3623 and blr8120 and bll7782 and blr5634 and blr6288 and bll3991 and blr4217 and blr7656 and blr7566 and blr3451 and bll0026 and bll6294 and bll2915 | -
6-methyl-3-hydroxy-octanoyl-ACP hydro-lyase | 6-methyl-3-hydroxy-octanoyl-ACP → H2O + 6-methyl-trans-oct-2-enoyl-ACP | cytosol | 4.2.1.0 | - | -
6-methyl-trans-oct-2-enoyl-ACP:NAD+ oxidoreductase (A-specific) | NADH + H+ + 6-methyl-trans-oct-2-enoyl-ACP → NAD + 6-methyl-octanoyl-ACP | cytosol | 1.3.1.0 | bll7880 and blr2629 and blr3459 and blr0771 | -
6-methyl-octanoyl-ACP:malonyl-[acyl-carrier-protein] C-acyltransferase (decarboxylating) | Malonyl-acyl-carrierprotein- + 6-methyl-octanoyl-ACP → CO2 + ACP + 8-methyl-3-oxo-decanoyl-ACP | cytosol | 2.3.1.0 | blr4085 and bll5020 and bll3808 | -
8-methyl-3-oxo-decanoyl-ACP:NADP+ oxidoreductase | NADPH + H+ + 8-methyl-3-oxo-decanoyl-ACP ⇌ NADP + 8-methyl-3-hydroxy-decanoyl-ACP | cytosol | 1.1.1.0 | blr4083 and blr5975 and blr2167 and blr3449 and blr3623 and blr5634 and bll7782 and bll6294 and blr6288 and bll3991 and blr4217 and blr7656 and blr7566 and blr3451 and bll0026 and blr8120 and bll2915 | -
8-methyl-3-hydroxy-decanoyl-ACP hydro-lyase | 8-methyl-3-hydroxy-decanoyl-ACP → H2O + 8-methyl-trans-dec-2-enoyl-ACP | cytosol | 4.2.1.0 | - | -
8-methyl-trans-dec-2-enoyl-ACP:NAD+ oxidoreductase (A-specific) | NADH + H+ + 8-methyl-trans-dec-2-enoyl-ACP → NAD + 8-methyl-decanoyl-ACP | cytosol | 1.3.1.0 | bll7880 and blr2629 and blr3459 and blr0771 | -
8-methyl-decanoyl-ACP:malonyl-[acyl-carrier-protein] C-acyltransferase (decarboxylating) | Malonyl-acyl-carrierprotein- + 8-methyl-decanoyl-ACP → CO2 + ACP + 10-methyl-3-oxo-dodecanoyl-ACP | cytosol | 2.3.1.0 | blr4085 and bll5020 and bll3808 | -
10-methyl-3-oxo-dodecanoyl-ACP:NADP+ oxidoreductase | NADPH + H+ + 10-methyl-3-oxo-dodecanoyl-ACP ⇌ NADP + 10-methyl-3-hydroxy-dodecanoyl-ACP | cytosol | 1.1.1.0 | blr4083 and blr5975 and blr2167 and blr3449 and blr3623 and blr3451 and blr5634 and bll6294 and bll7782 and blr6288 and bll3991 and blr4217 and blr7656 and blr7566 and bll0026 and blr8120 and bll2915 | -
10-methyl-3-hydroxy-dodecanoyl-ACP hydro-lyase | 10-methyl-3-hydroxy-dodecanoyl-ACP → H2O + 10-methyl-trans-dodec-2-enoyl-ACP | cytosol | 4.2.1.0 | - | -
10-methyl-trans-dodec-2-enoyl-ACP:NADP+ oxidoreductase (A-specific) | NADPH + H+ + 10-methyl-trans-dodec-2-enoyl-ACP → NADP + 10-methyl-dodecanoyl-ACP | cytosol | 1.3.1.0 | bll1230 and bll3028 | -
10-methyl-dodecanoyl-ACP:malonyl-[acyl-carrier-protein] C-acyltransferase (decarboxylating) | Malonyl-acyl-carrierprotein- + 10-methyl-dodecanoyl-ACP → CO2 + ACP + 12-methyl-3-oxo-tetra-decanoyl-ACP | cytosol | 2.3.1.0 | blr4085 and bll5020 and bll3808 | -
12-methyl-3-oxo-tetra-decanoyl-ACP:NADP+ oxidoreductase | NADPH + H+ + 12-methyl-3-oxo-tetra-decanoyl-ACP ⇌ NADP + 12-methyl-3-hydroxy-tetra-decanoyl-ACP | cytosol | 1.1.1.0 | blr4083 and blr5975 and blr2167 and blr3449 and blr8120 and blr3623 and blr3451 and bll7782 and blr5634 and blr6288 and bll3991 and blr4217 and blr7656 and blr7566 and bll0026 and bll6294 and bll2915 | -
12-methyl-3-hydroxy-tetra-decanoyl-ACP hydro-lyase | 12-methyl-3-hydroxy-tetra-decanoyl-ACP → H2O + 12-methyl-trans-tetra-dec-2-enoyl-ACP | cytosol | 4.2.1.0 | - | -
12-methyl-trans-tetra-dec-2-enoyl-ACP:NAD+ oxidoreductase (A-specific) | NADH + H+ + 12-methyl-trans-tetra-dec-2-enoyl-ACP → NAD + 12-methyl-tetra-decanoyl-ACP | cytosol | 1.3.1.0 | blr2629 and blr0771 and blr3459 and bll7880 | -
12-methyl-tetra-decanoyl-ACP:malonyl-[acyl-carrier-protein] C-acyltransferase (decarboxylating) | Malonyl-acyl-carrierprotein- + 12-methyl-tetra-decanoyl-ACP → CO2 + ACP + 14-methyl-3-oxo-hexa-decanoyl-ACP | cytosol | 2.3.1.0 | blr4085 and bll5020 and bll3808 | -
14-methyl-3-oxo-hexa-decanoyl-ACP:NADP+ oxidoreductase | NADPH + H+ + 14-methyl-3-oxo-hexa-decanoyl-ACP ⇌ NADP + 14-methyl-3-hydroxy-hexa-decanoyl-ACP | cytosol | 1.1.1.0 | blr4083 and blr5975 and blr2167 and blr3449 and blr3623 and blr8120 and bll7782 and blr5634 and blr6288 and bll3991 and blr4217 and blr7656 and blr7566 and blr3451 and bll0026 and bll6294 and bll2915 | -
14-methyl-3-hydroxy-hexa-decanoyl-ACP hydro-lyase | 14-methyl-3-hydroxy-hexa-decanoyl-ACP → H2O + 14-methyl-trans-hexa-dec-2-enoyl-ACP | cytosol | 4.2.1.0 | - | -
14-methyl-trans-hexa-dec-2-enoyl-ACP:NADP+ oxidoreductase (A-specific) | NADPH + H+ + 14-methyl-trans-hexa-dec-2-enoyl-ACP → NADP + 14-methyl-hexa-decanoyl-ACP | cytosol | 1.3.1.0 | bll1230 and bll3028 | -
14-methyl-trans-hexa-dec-2-enoyl-ACP:NAD+ oxidoreductase (A-specific) | NADH + H+ + 14-methyl-trans-hexa-dec-2-enoyl-ACP → NAD + 14-methyl-hexa-decanoyl-ACP | cytosol | 1.3.1.0 | bll7880 and blr2629 and blr3459 and blr0771 | -
12-methyl-trans-tetra-dec-2-enoyl-ACP:NADP+ oxidoreductase (A-specific) | NADPH + H+ + 12-methyl-trans-tetra-dec-2-enoyl-ACP → NADP + 12-methyl-tetra-decanoyl-ACP | cytosol | 1.3.1.0 | bll1230 and bll3028 | -
10-methyl-trans-dodec-2-enoyl-ACP:NAD+ oxidoreductase (A-specific) | NADH + H+ + 10-methyl-trans-dodec-2-enoyl-ACP → NAD + 10-methyl-dodecanoyl-ACP | cytosol | 1.3.1.0 | bll7880 and blr2629 and blr3459 and blr0771 | -
8-methyl-trans-dec-2-enoyl-ACP:NADP+ oxidoreductase (A-specific) | NADPH + H+ + 8-methyl-trans-dec-2-enoyl-ACP → NADP + 8-methyl-decanoyl-ACP | cytosol | 1.3.1.0 | bll1230 and bll3028 | -
6-methyl-trans-oct-2-enoyl-ACP:NADP+ oxidoreductase (A-specific) | NADPH + H+ + 6-methyl-trans-oct-2-enoyl-ACP → NADP + 6-methyl-octanoyl-ACP | cytosol | 1.3.1.0 | bll1230 and bll3028 | -
4-methyl-trans-hex-2-enoyl-ACP:NAD+ oxidoreductase (A-specific) | NADH + H+ + 4-methyl-trans-hex-2-enoyl-ACP → NAD + 4-methyl-hexanoyl-ACP | cytosol | 1.3.1.0 | bll7880 and blr2629 and blr3459 and blr0771 | -
anteisoheptadecanoyl-lipoteichoic acid synthesis (n=24), linked, N-acetylglucosamine substituted | 24 UDP-N-acetylglucosamine + Anteisoheptadecanoyllipoteichoic acid (n=24), linked, unsubstituted ⇌ 24 UDP + Anteisoheptadecanoyllipoteichoic acid (n=24), linked, N-acetyl-D-glucosamine | cytosol | 2.7.8.- | blr5922 | -
citrate hydroxymutase | Citrate ⇌ Isocitrate | cytosol | 4.2.1.3 | bll0466 | -
carbamate hydro-lyase | H2O + Cyanate → Carbamate | cytosol | 4.2.1.104 | bll5731 | -
DNA replication | → DNA replication | cytosol | - | bll7350 and bll4698 and blr6561 and bll4752 and bll0489 and bll4617 and bll0830 and bll8116 and bll7704 and bll0823 and blr4993 and bll4696 and blr5182 and bll4866 and bll6591 and blr5111 and blr0629 and bll2496 and bll5057 and bll4753 and bll0445 and bll4355 and bll0829 and blr8031 and bll4517 | -
aminopeptidase | H2O + gly-asp-L ⇌ Glycine + L-Aspartate | cytosol | 3.4.13.18 | (bll4871 and blr8170) or blr4108 or bll1431 | -
Gly-Phe aminopeptidase | H2O + Gly-Phe ⇌ Glycine + L-Phenylalanine | cytosol | 3.4.11.2 | (bll4871 and blr8170) or blr4108 or bll1431 | -
aminopeptidase | H2O + L-alanylglycine ⇌ Glycine + L-Alanine | cytosol | 3.4.13.18 | (bll4871 and blr8170) or blr4108 or bll1431 | -
Gly-Try aminopeptidase | H2O + Gly-Tyr ⇌ Glycine + L-Tyrosine | cytosol | 3.4.11.2 | (bll4871 and blr8170) or blr4108 or bll1431 | -
aminopeptidase | H2O + Gly-Gln ⇌ Glycine + L-Glutamine | cytosol | 3.4.13.18 | (bll4871 and blr8170) or blr4108 or bll1431 | -
Gly-Cys aminopeptidase | H2O + Gly-Cys ⇌ Glycine + L-Cysteine | cytosol | 3.4.11.2 | (bll4871 and blr8170) or blr4108 or bll1431 | -
methionyl aminopeptidase | H2O + gly-glu-L ⇌ L-Glutamate + Glycine | cytosol | - | (bll4871 and blr8170) or blr4108 or bll1431 | -